Cardiolipin Biosynthesis CL(i-13:0/i-19:0/a-21:0/i-17:0)[rac] (SMP0473250)

Organism: Homo sapiens
Category: Metabolite Pathway / Metabolic

Description:
Cardiolipin (CL) is an important component of the inner mitochondrial membrane where it constitutes about 20% of the total lipid composition. It is essential for the optimal function of numerous enzymes that are involved in mitochondrial energy metabolism (Wikipedia). Cardiolipin biosynthesis occurs mainly in the mitochondria, but there also exists an alternative synthesis route for CDP-diacylglycerol that takes place in the endoplasmic reticulum. This second route may supplement this pathway. All membrane-localized enzymes are coloured dark green in the image. First, dihydroxyacetone phosphate (or glycerone phosphate) from glycolysis is used by the cytosolic enzyme glycerol-3-phosphate dehydrogenase [NAD(+)] to synthesize sn-glycerol 3-phosphate. Second, the mitochondrial outer membrane enzyme glycerol-3-phosphate acyltransferase esterifies an acyl-group to the sn-1 position of sn-glycerol 3-phosphate to form 1-acyl-sn-glycerol 3-phosphate (lysophosphatidic acid or LPA). Third, the enzyme 1-acyl-sn-glycerol-3-phosphate acyltransferase converts LPA into phosphatidic acid (PA or 1,2-diacyl-sn-glycerol 3-phosphate) by esterifying an acyl-group to the sn-2 position of the glycerol backbone. PA is then transferred to the inner mitochondrial membrane to continue cardiolipin synthesis. Fourth, magnesium-dependent phosphatidate cytidylyltransferase catalyzes the conversion of PA into CDP-diacylglycerol. Fifth, CDP-diacylglycerol--glycerol-3-phosphate 3-phosphatidyltransferase synthesizes phosphatidylglycerophosphate (PGP). Sixth, phosphatidylglycerophosphatase and protein-tyrosine phosphatase dephosphorylates PGP to form phosphatidylglycerol (PG). Last, cardiolipin synthase catalyzes the synthesis of cardiolipin by transferring a phosphatidyl group from a second CDP-diacylglycerol to PG. It requires a divalent metal cation cofactor.

References:
PMID 16678169, PMID 21173190, PMID 22409430, PMID 16460752, PMID 24549054, PMID 7772607, PMID 14702039, PMID 17974005